One subsystem of Model Exported from COBRA Toolbox (hongzhonglu/yeast_GEM_multi_omics_analysis), a genome-scale metabolic model of Saccharomyces cerevisiae S288C: 30 reactions and 6 genes.

- (1->3)-beta-D-glucan (s_0001) <-> (1->3)-beta-D-glucan (s_0002) in the cytoplasm. (1->3)-beta-D-glucan transport, no gene assigned.
- ATP (s_0434) <-> ATP (s_2856) in the cytoplasm. ATP transport, cytoplasm-cell envelope, no gene assigned.
- ADP (s_0394) <-> ADP (s_3324) in the cytoplasm. ADP transport, cytoplasm-cell envelope, no gene assigned.
- H+ (s_0794) <-> H+ (s_0793) in the cytoplasm. H+ transport, cytoplasm-cell envelope, no gene assigned.
- H2O (s_0803) <-> H2O (s_3449) in the cytoplasm. H2O transport, cytoplasm-cell envelope, encoded by AQY2 or YLL053C or AQY1.
- phosphate (s_1322) <-> phosphate (s_3536) in the cytoplasm. phosphate transport, cytoplasm-cell envelope, encoded by PHO87 or PHO90 or PHO84.
- palmitate (s_3463) <-> palmitate (s_1286) in the cytoplasm. palmitate transport, cell envelope-cytoplasm, no gene assigned.
- palmitoleate (s_3451) <-> palmitoleate (s_1293) in the cytoplasm. palmitoleate transport, cell envelope-cytoplasm, no gene assigned.
- stearate (s_3464) <-> stearate (s_1449) in the cytoplasm. stearate transport, cell envelope-cytoplasm, no gene assigned.
- oleate (s_3459) <-> oleate (s_1260) in the cytoplasm. oleate transport, cell envelope-cytoplasm, no gene assigned.
- icosanoyl-CoA (s_2861) <-> icosanoyl-CoA (s_2878) in the cytoplasm. icosanoyl-CoA transport, cell envelope-cytoplasm, no gene assigned.
- docosanoyl-CoA (s_2863) <-> docosanoyl-CoA (s_2880) in the cytoplasm. docosanoyl-CoA transport, cell envelope-cytoplasm, no gene assigned.
- tetracosanoyl-CoA (s_2865) <-> tetracosanoyl-CoA (s_1479) in the cytoplasm. tetracosanoyl-CoA transport, cell envelope-cytoplasm, no gene assigned.
- hexacosanoyl-CoA (s_2867) <-> hexacosanoyl-CoA (s_0816) in the cytoplasm. hexacosanoyl-CoA transport, cell envelope-cytoplasm, no gene assigned.
- 1-phosphatidyl-1D-myo-inositol 4,5-bisphosphate (1-16:0, 2-16:1) (s_3408) <-> 1-phosphatidyl-1D-myo-inositol 4,5-bisphosphate (1-16:0, 2-16:1) (s_3496) in the cytoplasm. 1-phosphatidyl-1D-myo-inositol 4,5-bisphosphate (1-16:0, 2-16:1) transport, cell envelope-cytoplasm, no gene assigned.
- 1-phosphatidyl-1D-myo-inositol 4,5-bisphosphate (1-16:1, 2-16:1) (s_3409) <-> 1-phosphatidyl-1D-myo-inositol 4,5-bisphosphate (1-16:1, 2-16:1) (s_3499) in the cytoplasm. 1-phosphatidyl-1D-myo-inositol 4,5-bisphosphate (1-16:1, 2-16:1) transport, cell envelope-cytoplasm, no gene assigned.
- 1-phosphatidyl-1D-myo-inositol 4,5-bisphosphate (1-18:0, 2-16:1) (s_3410) <-> 1-phosphatidyl-1D-myo-inositol 4,5-bisphosphate (1-18:0, 2-16:1) (s_3501) in the cytoplasm. 1-phosphatidyl-1D-myo-inositol 4,5-bisphosphate (1-18:0, 2-16:1) transport, cell envelope-cytoplasm, no gene assigned.
- 1-phosphatidyl-1D-myo-inositol 4,5-bisphosphate (1-18:1, 2-16:1) (s_3411) <-> 1-phosphatidyl-1D-myo-inositol 4,5-bisphosphate (1-18:1, 2-16:1) (s_3503) in the cytoplasm. 1-phosphatidyl-1D-myo-inositol 4,5-bisphosphate (1-18:1, 2-16:1) transport, cell envelope-cytoplasm, no gene assigned.
- 1-phosphatidyl-1D-myo-inositol 4,5-bisphosphate (1-16:0, 2-18:1) (s_3412) <-> 1-phosphatidyl-1D-myo-inositol 4,5-bisphosphate (1-16:0, 2-18:1) (s_3505) in the cytoplasm. 1-phosphatidyl-1D-myo-inositol 4,5-bisphosphate (1-16:0, 2-18:1) transport, cell envelope-cytoplasm, no gene assigned.
- 1-phosphatidyl-1D-myo-inositol 4,5-bisphosphate (1-16:1, 2-18:1) (s_3413) <-> 1-phosphatidyl-1D-myo-inositol 4,5-bisphosphate (1-16:1, 2-18:1) (s_3507) in the cytoplasm. 1-phosphatidyl-1D-myo-inositol 4,5-bisphosphate (1-16:1, 2-18:1) transport, cell envelope-cytoplasm, no gene assigned.
- 1-phosphatidyl-1D-myo-inositol 4,5-bisphosphate (1-18:0, 2-18:1) (s_3414) <-> 1-phosphatidyl-1D-myo-inositol 4,5-bisphosphate (1-18:0, 2-18:1) (s_3509) in the cytoplasm. 1-phosphatidyl-1D-myo-inositol 4,5-bisphosphate (1-18:0, 2-18:1) transport, cell envelope-cytoplasm, no gene assigned.
- 1-phosphatidyl-1D-myo-inositol 4,5-bisphosphate (1-18:1, 2-18:1) (s_3415) <-> 1-phosphatidyl-1D-myo-inositol 4,5-bisphosphate (1-18:1, 2-18:1) (s_3511) in the cytoplasm. 1-phosphatidyl-1D-myo-inositol 4,5-bisphosphate (1-18:1, 2-18:1) transport, cell envelope-cytoplasm, no gene assigned.
- 1-phosphatidyl-1D-myo-inositol 4-phosphate (1-16:0, 2-16:1) (s_3325) <-> 1-phosphatidyl-1D-myo-inositol 4-phosphate (1-16:0, 2-16:1) (s_3576) in the cytoplasm. 1-phosphatidyl-1D-myo-inositol 4-phosphate (1-16:0, 2-16:1) transport, cell envelope-cytoplasm, no gene assigned.
- 1-phosphatidyl-1D-myo-inositol 4-phosphate (1-16:1, 2-16:1) (s_3327) <-> 1-phosphatidyl-1D-myo-inositol 4-phosphate (1-16:1, 2-16:1) (s_3577) in the cytoplasm. 1-phosphatidyl-1D-myo-inositol 4-phosphate (1-16:1, 2-16:1) transport, cell envelope-cytoplasm, no gene assigned.
- 1-phosphatidyl-1D-myo-inositol 4-phosphate (1-18:0, 2-16:1) (s_3329) <-> 1-phosphatidyl-1D-myo-inositol 4-phosphate (1-18:0, 2-16:1) (s_3578) in the cytoplasm. 1-phosphatidyl-1D-myo-inositol 4-phosphate (1-18:0, 2-16:1) transport, cell envelope-cytoplasm, no gene assigned.
- 1-phosphatidyl-1D-myo-inositol 4-phosphate (1-18:1, 2-16:1) (s_3331) <-> 1-phosphatidyl-1D-myo-inositol 4-phosphate (1-18:1, 2-16:1) (s_3579) in the cytoplasm. 1-phosphatidyl-1D-myo-inositol 4-phosphate (1-18:1, 2-16:1) transport, cell envelope-cytoplasm, no gene assigned.
- 1-phosphatidyl-1D-myo-inositol 4-phosphate (1-16:0, 2-18:1) (s_3333) <-> 1-phosphatidyl-1D-myo-inositol 4-phosphate (1-16:0, 2-18:1) (s_3580) in the cytoplasm. 1-phosphatidyl-1D-myo-inositol 4-phosphate (1-16:0, 2-18:1) transport, cell envelope-cytoplasm, no gene assigned.
- 1-phosphatidyl-1D-myo-inositol 4-phosphate (1-16:1, 2-18:1) (s_3335) <-> 1-phosphatidyl-1D-myo-inositol 4-phosphate (1-16:1, 2-18:1) (s_3581) in the cytoplasm. 1-phosphatidyl-1D-myo-inositol 4-phosphate (1-16:1, 2-18:1) transport, cell envelope-cytoplasm, no gene assigned.
- 1-phosphatidyl-1D-myo-inositol 4-phosphate (1-18:0, 2-18:1) (s_3337) <-> 1-phosphatidyl-1D-myo-inositol 4-phosphate (1-18:0, 2-18:1) (s_3582) in the cytoplasm. 1-phosphatidyl-1D-myo-inositol 4-phosphate (1-18:0, 2-18:1) transport, cell envelope-cytoplasm, no gene assigned.
- 1-phosphatidyl-1D-myo-inositol 4-phosphate (1-18:1, 2-18:1) (s_3339) <-> 1-phosphatidyl-1D-myo-inositol 4-phosphate (1-18:1, 2-18:1) (s_3583) in the cytoplasm. 1-phosphatidyl-1D-myo-inositol 4-phosphate (1-18:1, 2-18:1) transport, cell envelope-cytoplasm, no gene assigned.

Subsystem: Transport [c, ce]